One subsystem of Path2Models BMID000000140483, a genome-scale metabolic model of Yersinia pseudotuberculosis serotype IB (strain PB1/+): 4 reactions and 5 genes.
The model assigns no subsystems; reactions are grouped by the KEGG pathway of their KEGG reaction, so a group may be only a fragment of its pathway. Arrows are two-way because the pipeline did not curate directions.

1. L-methionine:2-oxo-acid aminotransferase, EC 2.6.1.-, 2.6.1.88
   4-methylthio-2-oxobutanoate + an L-amino acid <-> a 2-oxocarboxylate + L-methionine zwitterion  (intracellular)
   Genes: MetaCyc_GHIH_1024_MONOMER
   KEGG R08618

2. L-Valine:2-oxoglutarate aminotransferase, EC 2.6.1.42, 2.6.1.6
   3-methyl-2-oxobutanoate + L-glutamate <-> L-valine zwitterion + 2-oxoglutarate  (intracellular)
   Genes: YPTS_0145 or YPTS_2684 or YPTS_4124 or MetaCyc_GHIH_235_MONOMER
   KEGG R01214

3. L-Isoleucine:2-oxoglutarate aminotransferase, EC 2.6.1.42, 2.6.1.67
   2-oxoglutarate + L-isoleucine zwitterion <-> (S)-3-methyl-2-oxovalerate + L-glutamate  (intracellular)
   Genes: YPTS_0145 or MetaCyc_GHIH_235_MONOMER
   KEGG R02199

4. L-Leucine:2-oxoglutarate aminotransferase, EC 2.6.1.42, 2.6.1.6, 2.6.1.67
   4-methyl-2-oxopentanoate + L-glutamate <-> L-leucine zwitterion + 2-oxoglutarate  (intracellular)
   Genes: YPTS_0145 or MetaCyc_GHIH_235_MONOMER
   KEGG R01090

Genes: YPTS_0145, YPTS_2684, YPTS_4124, MetaCyc_GHIH_235_MONOMER, MetaCyc_GHIH_1024_MONOMER

Subsystem: Glucosinolate biosynthesis